A KEGG organism pathway
Organism: Varanus komodoensis (Komodo dragon) (Eukaryotes > Animals > Reptiles > Squamata) (part 8 of 14)
The steps and any description are KEGG's general ones. This genome's genes are matched to them by orthology.

Further reactions:
* 2-Oxoglutaramate <=> 2-Oxoglutarate. 2-Oxoglutaramate + H2O <=> 2-Oxoglutarate + Ammonia (R00269, EC 3.5.1.3). Catalysed by omega-amidase: NIT2 (123029569).
* L-Glutamate <=> (S)-1-Pyrroline-5-carboxylate. (S)-1-Pyrroline-5-carboxylate + NAD+ + 2 H2O <=> L-Glutamate + NADH + H+ (R00707, EC 1.2.1.88). Catalysed by 1-pyrroline-5-carboxylate dehydrogenase: ALDH4A1.
* 2-Oxoglutarate <=> L-Glutamate. L-Glutamate + NAD+ + H2O <=> 2-Oxoglutarate + Ammonia + NADH + H+ (R00243, EC 1.4.1.3). Catalysed by glutamate dehydrogenase (NAD(P)+): GLUD1, 123033985.
* Glycine + 2-Oxoglutarate <=> Glyoxylate + L-Glutamate. Glycine + H2O + Oxygen <=> Glyoxylate + Ammonia + Hydrogen peroxide (R00366, EC 1.4.3.3). Catalysed by D-amino-acid oxidase: DAO (123028661).
* Glyoxylate <=> Glycolate. Glycolate + NADP+ <=> Glyoxylate + NADPH + H+ (R00465, EC 1.1.1.79). Catalysed by glyoxylate/hydroxypyruvate reductase: GRHPR.
* Glyoxylate <=> (4R)-4-Hydroxy-2-oxoglutarate. (4R)-4-Hydroxy-2-oxoglutarate <=> Pyruvate + Glyoxylate (R00471, EC 4.1.3.16). Catalysed by 4-hydroxy-2-oxoglutarate aldolase: HOGA1 (123026676).
* (4R)-4-Hydroxy-2-oxoglutarate <=> L-erythro-4-Hydroxyglutamate. L-erythro-4-Hydroxyglutamate + 2-Oxoglutarate <=> (4R)-4-Hydroxy-2-oxoglutarate + L-Glutamate (R05052, EC 2.6.1.1). Catalysed by aspartate aminotransferase, cytoplasmic: GOT1, GOT1L1; aspartate aminotransferase, mitochondrial: GOT2.
* L-erythro-4-Hydroxyglutamate <=> L-1-Pyrroline-3-hydroxy-5-carboxylate. L-1-Pyrroline-3-hydroxy-5-carboxylate + NAD+ + 2 H2O <=> L-erythro-4-Hydroxyglutamate + NADH + H+ (R04444, EC 1.2.1.88). Catalysed by 1-pyrroline-5-carboxylate dehydrogenase: ALDH4A1.
* L-erythro-4-Hydroxyglutamate <=> L-1-Pyrroline-3-hydroxy-5-carboxylate. L-1-Pyrroline-3-hydroxy-5-carboxylate + NADP+ + 2 H2O <=> L-erythro-4-Hydroxyglutamate + NADPH + H+ (R04445, EC 1.2.1.88). Catalysed by 1-pyrroline-5-carboxylate dehydrogenase: ALDH4A1.
* L-erythro-4-Hydroxyglutamate <=> L-4-Hydroxyglutamate semialdehyde. L-erythro-4-Hydroxyglutamate + NADH + H+ <=> L-4-Hydroxyglutamate semialdehyde + NAD+ + H2O (R05051, EC 1.2.1.88). Catalysed by 1-pyrroline-5-carboxylate dehydrogenase: ALDH4A1.
* L-Serine + Glyoxylate <=> Glycine + Hydroxypyruvate. L-Serine + Pyruvate <=> Hydroxypyruvate + L-Alanine (R00585, EC 2.6.1.51). Catalysed by alanine-glyoxylate transaminase / serine-glyoxylate transaminase / serine-pyruvate transaminase: AGXT.
* Pyridoxine <=> Pyridoxine phosphate. ATP + Pyridoxine <=> ADP + Pyridoxine phosphate (R01909, EC 2.7.1.35). Catalysed by pyridoxine kinase: PDXK (123029378).
* Pyridoxine <=> Pyridoxine phosphate. Pyridoxine + Orthophosphate <=> Pyridoxine phosphate + H2O (R01911, EC 3.1.3.74). Catalysed by pyridoxal phosphate phosphatase PHOSPHO2: PHOSPHO2 (123016902).
* Hydroxypyruvate <=> 2-Hydroxy-3-oxopropanoate (R01394, EC 5.3.1.22). Catalysed by hydroxypyruvate isomerase: HYI (123029657).
* Glycine <=> L-2-Amino-3-oxobutanoic acid. Acetyl-CoA + Glycine <=> CoA + L-2-Amino-3-oxobutanoic acid (R00371, EC 2.3.1.29). Catalysed by glycine C-acetyltransferase: GCAT (123028906).
* Glycine <=> L-Threonine. L-Threonine <=> Glycine + Acetaldehyde (R00751, EC 4.1.2.48). Catalysed by threonine aldolase: 123018099.
* L-Threonine <=> L-2-Amino-3-oxobutanoic acid. L-Threonine + NAD+ <=> L-2-Amino-3-oxobutanoic acid + NADH + H+ (R01465, EC 1.1.1.103). Catalysed by threonine 3-dehydrogenase: 123033589.
* L-Aspartate <=> N-Acetyl-L-aspartate. Acetyl-CoA + L-Aspartate <=> CoA + N-Acetyl-L-aspartate (R00487, EC 2.3.1.17). Catalysed by aspartate N-acetyltransferase: ASPNAT (123032383).
* L-Aspartate <=> N-Acetyl-L-aspartate. N-Acetyl-L-aspartate + H2O <=> Acetate + L-Aspartate (R00488, EC 3.5.1.15). Catalysed by aspartoacylase: ASPA (123023544).
* D-Aspartate <=> Oxaloacetate. D-Aspartate + H2O + Oxygen <=> Oxaloacetate + Ammonia + Hydrogen peroxide (R00359, EC 1.4.3.1). Catalysed by D-aspartate oxidase: DDO (123021643).
* Acetate <=> Acetyl adenylate. ATP + Acetate <=> Diphosphate + Acetyl adenylate (R00316, EC 6.2.1.1). Catalysed by acetyl-CoA synthetase: ACSS1, 123026782, ACSS2.
* Acetyl adenylate <=> Acetyl-CoA. Acetyl adenylate + CoA <=> AMP + Acetyl-CoA (R00236, EC 6.2.1.1). Catalysed by acetyl-CoA synthetase: ACSS1, 123026782, ACSS2.
* Acetaldehyde <=> Acetate. Acetaldehyde + NAD+ + H2O <=> Acetate + NADH + H+ (R00710, EC 1.2.1.3). Catalysed by aldehyde dehydrogenase (NAD+): ALDH3A2, ALDH2, ALDH16A1; aldehyde dehydrogenase family 9 member A1: ALDH9A1; aldehyde dehydrogenase family 7 member A1: ALDH7A1.
* Acetaldehyde <=> Acetate. Acetaldehyde + NADP+ + H2O <=> Acetate + NADPH + H+ (R00711, EC 1.2.1.5). Catalysed by aldehyde dehydrogenase (NAD(P)+): ALDH3B1.
* Pyruvate <=> (R)-Lactate. (R)-Lactate + 2 Ferricytochrome c <=> Pyruvate + 2 Ferrocytochrome c + 2 H+ (R00197, EC 1.1.2.4). Catalysed by D-lactate dehydrogenase (cytochrome): LDHD (123025391).
* Acetyl phosphate <=> Acetate. Acetyl phosphate + H2O <=> Acetate + Orthophosphate (R00317, EC 3.6.1.7). Catalysed by acylphosphatase: ACYP1 (123026439), 123032656.
* Pyruvate <=> Acetyl-CoA. Pyruvate + CoA + NAD+ <=> Acetyl-CoA + CO2 + NADH + H+ (R00209, EC 1.2.1.104). Catalysed by pyruvate dehydrogenase E1 component subunit alpha: PDHA1 (123028987); pyruvate dehydrogenase E1 component subunit beta: PDHB (123034421); dihydrolipoyl dehydrogenase: DLD; pyruvate dehydrogenase E2 component (dihydrolipoyllysine-residue acetyltransferase): DLAT (123036845).
* Pyruvate <=> (S)-Lactate. (S)-Lactate + NAD+ <=> Pyruvate + NADH + H+ (R00703, EC 1.1.1.27). Catalysed by L-lactate dehydrogenase: 123021276, LDHB (123034661).
* Pyruvate <=> L-Cysteine. L-Cysteine + H2O <=> Hydrogen sulfide + Pyruvate + Ammonia (R00782, EC 4.4.1.1, 4.4.1.13). Catalysed by kynurenine---oxoglutarate transaminase / cysteine-S-conjugate beta-lyase / glutamine---phenylpyruvate transaminase: KYAT3, KYAT1; cystathionine gamma-lyase: CTH.
* L-Cystine <=> Thiocysteine. L-Cystine + H2O <=> Pyruvate + Ammonia + Thiocysteine (R02408, EC 4.4.1.1, 4.4.1.13). Catalysed by kynurenine---oxoglutarate transaminase / cysteine-S-conjugate beta-lyase / glutamine---phenylpyruvate transaminase: KYAT3, KYAT1; cystathionine gamma-lyase: CTH.
* L-Cysteate <=> 3-Sulfopyruvate. L-Cysteate + 2-Oxoglutarate <=> 3-Sulfopyruvate + L-Glutamate (R02433, EC 2.6.1.1). Catalysed by aspartate aminotransferase, cytoplasmic: GOT1, GOT1L1; aspartate aminotransferase, mitochondrial: GOT2.
* Pyruvate <=> Mercaptopyruvate. Mercaptopyruvate + Thioredoxin <=> Hydrogen sulfide + Pyruvate + Thioredoxin disulfide (R03105, EC 2.8.1.2). Catalysed by thiosulfate/3-mercaptopyruvate sulfurtransferase: TST (123028910), MPST (123028911).
* Mercaptopyruvate <=> L-Cysteine. L-Cysteine + 2-Oxoglutarate <=> Mercaptopyruvate + L-Glutamate (R00895, EC 2.6.1.3). Catalysed by cysteine transaminase: CISD1 (123018457).
* 3-Sulfinylpyruvate <=> 3-Sulfino-L-alanine. 3-Sulfino-L-alanine + 2-Oxoglutarate <=> 3-Sulfinylpyruvate + L-Glutamate (R02619, EC 2.6.1.1). Catalysed by aspartate aminotransferase, cytoplasmic: GOT1, GOT1L1; aspartate aminotransferase, mitochondrial: GOT2.
* 3-Sulfino-L-alanine <=> L-Cysteine. L-Cysteine + Oxygen <=> 3-Sulfino-L-alanine (R00893, EC 1.13.11.20). Catalysed by cysteine dioxygenase: CDO1 (123031248).
* L-Cysteine + [Enzyme]-cysteine <=> [Enzyme]-S-sulfanylcysteine. [Enzyme]-cysteine + L-Cysteine <=> [Enzyme]-S-sulfanylcysteine + L-Alanine (R07460, EC 2.8.1.7). Catalysed by cysteine desulfurase: NFS1 (123031976).
* 3-Sulfino-L-alanine <=> Hypotaurine. 3-Sulfino-L-alanine <=> Hypotaurine + CO2 (R02466, EC 4.1.1.15, 4.1.1.29). Catalysed by glutamate decarboxylase: GAD1, GAD2, 123021656; sulfinoalanine decarboxylase / aspartate 1-decarboxylase: GADL1, CSAD.
* Taurine <=> L-Cysteate. L-Cysteate <=> Taurine + CO2 (R01682, EC 4.1.1.15, 4.1.1.29). Catalysed by glutamate decarboxylase: GAD1, GAD2, 123021656; sulfinoalanine decarboxylase / aspartate 1-decarboxylase: GADL1, CSAD.
* Hypotaurine <=> Taurine. Hypotaurine + NADPH + H+ + Oxygen <=> Taurine + NADP+ + H2O (R12959, EC 1.8.1.-). Catalysed by dimethylaniline monooxygenase (N-oxide forming) / hypotaurine monooxygenase: 123027979, 123027980, 123028000, FMO1 (123028002), 123028006.
* Mercaptopyruvate <=> L-Cysteine. L-Cysteine + 2-Oxoglutarate <=> Mercaptopyruvate + Glutamate (R00896, EC 2.6.1.1). Catalysed by aspartate aminotransferase, cytoplasmic: GOT1, GOT1L1; aspartate aminotransferase, mitochondrial: GOT2.
* Phosphoenolpyruvate <=> Pyruvate. Nucleoside triphosphate + Pyruvate <=> NDP + Phosphoenolpyruvate (R02320, EC 2.7.1.40). Catalysed by pyruvate kinase: PKM; pyruvate kinase isozymes R/L: PKLR.
* Oxaloacetate <=> L-Aspartate. L-Aspartate + H2O + Oxygen <=> Oxaloacetate + Ammonia + Hydrogen peroxide (R00357, EC 1.4.3.2). Catalysed by L-amino-acid oxidase: 123034405, 123034410, 123034411, 123034607.
* 2-Oxoglutarate <=> Succinyl-CoA. 2-Oxoglutarate + CoA + NAD+ <=> Succinyl-CoA + CO2 + NADH + H+ (R08549, EC 1.2.1.105). Catalysed by 2-oxoglutarate dehydrogenase E1 component: OGDHL, OGDH; dihydrolipoyl dehydrogenase: DLD; 2-oxoglutarate dehydrogenase E2 component (dihydrolipoamide succinyltransferase): DLST.
* D-Glutamate <=> D-Glutamine. D-Glutamine + H2O <=> D-Glutamate + Ammonia (R01579, EC 3.5.1.2). Catalysed by glutaminase: GLS2, GLS.
* D-Glutamate <=> 5-Oxo-D-proline. D-Glutamate <=> 5-Oxo-D-proline + H2O (R01583, EC 4.2.1.48). Catalysed by D-glutamate cyclase: DGLUCY (123026939).
* trans,trans-Farnesyl diphosphate <=> Squalene. 2 trans,trans-Farnesyl diphosphate + NADPH + H+ <=> Squalene + 2 Diphosphate + NADP+ (R06223, EC 2.5.1.21). Catalysed by farnesyl-diphosphate farnesyltransferase: FDFT1.
* Lanosterol <=> 4,4-Dimethyl-5alpha-cholesta-8,14,24-trien-3beta-ol. Lanosterol + 6 Reduced ferredoxin + 6 H+ + 3 Oxygen <=> 4,4-Dimethyl-5alpha-cholesta-8,14,24-trien-3beta-ol + Formate + 6 Oxidized ferredoxin + 4 H2O (R12323, EC 1.14.15.36). Catalysed by sterol 14alpha-demethylase: 123020883.
* Zymosterol <=> 5alpha-Cholesta-7,24-dien-3beta-ol (R04804, EC 5.3.3.5). Catalysed by cholestenol Delta-isomerase: EBP.
* Desmosterol <=> Cholesterol. Cholesterol + NADP+ <=> Desmosterol + H+ + NADPH (R01457, EC 1.3.1.72). Catalysed by Delta24-sterol reductase: DHCR24.
* 7-Dehydrodesmosterol <=> 7-Dehydrocholesterol. 7-Dehydrodesmosterol + NADPH + H+ <=> 7-Dehydrocholesterol + NADP+ (R07507, EC 1.3.1.72). Catalysed by Delta24-sterol reductase: DHCR24.
* Lathosterol <=> 5alpha-Cholesta-7,24-dien-3beta-ol. Lathosterol + NADP+ <=> 5alpha-Cholesta-7,24-dien-3beta-ol + NADPH + H+ (R05703, EC 1.3.1.72). Catalysed by Delta24-sterol reductase: DHCR24.
* 2-Methylpropanoyl-CoA <=> 2-Methylprop-2-enoyl-CoA. 2-Methylpropanoyl-CoA + Acceptor <=> 2-Methylprop-2-enoyl-CoA + Reduced acceptor (R02661, EC 1.3.8.1, 1.3.8.5, 1.3.8.7, 1.3.99.-). Catalysed by butyryl-CoA dehydrogenase: ACADS; acyl-CoA dehydrogenase: ACADM; short-chain 2-methylacyl-CoA dehydrogenase: ACADSB; isobutyryl-CoA dehydrogenase: ACAD8 (123028128).
* 2-Methylprop-2-enoyl-CoA <=> (S)-3-Hydroxyisobutyryl-CoA. 2-Methylprop-2-enoyl-CoA + H2O <=> (S)-3-Hydroxyisobutyryl-CoA (R04224, EC 4.2.1.17). Catalysed by enoyl-CoA hydratase: ECHS1; enoyl-CoA hydratase / 3-hydroxyacyl-CoA dehydrogenase / 3,2-trans-enoyl-CoA isomerase: EHHADH; enoyl-CoA hydratase / long-chain 3-hydroxyacyl-CoA dehydrogenase: HADHA.
* (S)-3-Hydroxyisobutyryl-CoA <=> (S)-3-Hydroxyisobutyrate. (S)-3-Hydroxyisobutyryl-CoA + H2O <=> CoA + (S)-3-Hydroxyisobutyrate (R05064, EC 3.1.2.4). Catalysed by 3-hydroxyisobutyryl-CoA hydrolase: HIBCH.
* (S)-3-Hydroxyisobutyrate <=> (S)-Methylmalonate semialdehyde. (S)-3-Hydroxyisobutyrate + NAD+ <=> (S)-Methylmalonate semialdehyde + NADH + H+ (R05066, EC 1.1.1.31). Catalysed by 3-hydroxyisobutyrate dehydrogenase: HIBADH (123033853).
* (S)-Methylmalonate semialdehyde <=> Propanoyl-CoA. (S)-Methylmalonate semialdehyde + CoA + NAD+ <=> Propanoyl-CoA + CO2 + NADH + H+ (R00935, EC 1.2.1.27). Catalysed by malonate-semialdehyde dehydrogenase (acetylating) / methylmalonate-semialdehyde dehydrogenase: ALDH6A1.
* (S)-Methylmalonate semialdehyde <=> Methylmalonate. (S)-Methylmalonate semialdehyde + NAD+ + H2O <=> Methylmalonate + NADH + H+ (R03869, EC 1.2.1.3). Catalysed by aldehyde dehydrogenase (NAD+): ALDH3A2, ALDH2, ALDH16A1; aldehyde dehydrogenase family 9 member A1: ALDH9A1; aldehyde dehydrogenase family 7 member A1: ALDH7A1.
* (S)-Methylmalonate semialdehyde <=> Methylmalonate. Methylmalonate + Hydrogen peroxide <=> (S)-Methylmalonate semialdehyde + Oxygen + H2O (R03871, EC 1.2.3.1). Catalysed by aldehyde oxidase: AOX1, 123024423.
* (S)-Methylmalonate semialdehyde <=> L-3-Aminoisobutanoate. L-3-Aminoisobutanoate + 2-Oxoglutarate <=> (S)-Methylmalonate semialdehyde + L-Glutamate (R04188, EC 2.6.1.22). Catalysed by 4-aminobutyrate aminotransferase / (S)-3-amino-2-methylpropionate transaminase: 123017667, ABAT.
* 2-Methylpropanoyl-CoA <=> [Dihydrolipoyllysine-residue (2-methylpropanoyl)transferase] S-(2-methylpropanoyl)dihydrolipoyllysine. 2-Methylpropanoyl-CoA + Enzyme N6-(dihydrolipoyl)lysine <=> CoA + [Dihydrolipoyllysine-residue (2-methylpropanoyl)transferase] S-(2-methylpropanoyl)dihydrolipoyllysine (R02662, EC 2.3.1.168). Catalysed by 2-oxoisovalerate dehydrogenase E2 component (dihydrolipoyl transacylase): DBT.
* (9Z,12Z,15Z)-Octadecatrienoic acid <=> Phosphatidylcholine. Phosphatidylcholine + H2O <=> 1-Acyl-sn-glycero-3-phosphocholine + (9Z,12Z,15Z)-Octadecatrienoic acid (R07859, EC 3.1.1.4). Catalysed by secretory phospholipase A2: PLA2G12B (123018447), PLA2G12A (123023193), PLA2G10 (123025134), 123025419, PLA2G1B (123030419), 123030949, 123032793, 123034721, 123034725, 123034728; phospholipase B1, membrane-associated: PLB1 (123028039); cytosolic phospholipase A2: 123026284, 123026285, 123026286, 123026289, 123026290, 123026292, 123026293, 123026366, PLA2G4F (123026805), 123026807, 123026808, PLA2G4A (123027870), 123030607, PLA2G4C (123030608); HRAS-like suppressor 3: 123032561, 123032562, 123032563, 123032564.
* Phosphatidylcholine <=> Phosphatidate. Phosphatidylcholine + H2O <=> Phosphatidate + Choline (R01310, EC 3.1.4.4). Catalysed by phospholipase D1/2: PLD2 (123016633), PLD1 (123025600); phospholipase D3/4: PLD3 (123021046), PLD4 (123026356), 123032527.
* Phosphatidylcholine <=> Phosphatidylserine. Phosphatidylcholine + L-Serine <=> Phosphatidylserine + Choline (R07377). Catalysed by phosphatidylserine synthase 1: PTDSS1 (123020502).
* (9Z,12Z,15Z)-Octadecatrienoic acid <=> Phosphatidylcholine. Phosphatidylcholine + H2O <=> 2-Acyl-sn-glycero-3-phosphocholine + (9Z,12Z,15Z)-Octadecatrienoic acid (R07860, EC 3.1.1.32). Catalysed by HRAS-like suppressor 3: 123032561, 123032562, 123032563, 123032564.
* Phenylpyruvate <=> 2-Hydroxyphenylacetate. Phenylpyruvate + Oxygen <=> 2-Hydroxyphenylacetate + CO2 (R01372, EC 1.13.11.27). Catalysed by 4-hydroxyphenylpyruvate dioxygenase: HPD.
* Phenylpyruvate <=> 2-Hydroxy-3-phenylpropenoate (R01378, EC 5.3.2.1). Catalysed by phenylpyruvate tautomerase: MIF (123030288).
* L-Phenylalanine <=> Phenylpyruvate. L-Phenylalanine + H2O + Oxygen <=> Phenylpyruvate + Ammonia + Hydrogen peroxide (R00689, EC 1.4.3.2). Catalysed by L-amino-acid oxidase: 123034405, 123034410, 123034411, 123034607.
* Phenylacetic acid <=> Phenylacetaldehyde. Phenylacetaldehyde + NAD+ + H2O <=> Phenylacetic acid + NADH + H+ (R02536, EC 1.2.1.5). Catalysed by aldehyde dehydrogenase (NAD(P)+): ALDH3B1.
* Phenylacetic acid <=> Phenylacetaldehyde. Phenylacetaldehyde + NADP+ + H2O <=> Phenylacetic acid + NADPH + H+ (R02537, EC 1.2.1.5). Catalysed by aldehyde dehydrogenase (NAD(P)+): ALDH3B1.
* 3-Fumarylpyruvate <=> Fumarate + Pyruvate. 3-Fumarylpyruvate + H2O <=> Fumarate + Pyruvate (R01085, EC 3.7.1.5). Catalysed by acylpyruvate hydrolase: FAHD1 (123034852).
* Gentisate aldehyde <=> 2,5-Dihydroxybenzoate. 2,5-Dihydroxybenzoate + Hydrogen peroxide <=> Gentisate aldehyde + Oxygen + H2O (R02657, EC 1.2.3.1). Catalysed by aldehyde oxidase: AOX1, 123024423.
* L-Phenylalanine <=> Phenethylamine. L-Phenylalanine <=> Phenethylamine + CO2 (R00699, EC 4.1.1.28). Catalysed by aromatic-L-amino-acid/L-tryptophan decarboxylase: DDC.
* L-Phenylalanine <=> L-Tyrosine. Tetrahydrobiopterin + L-Phenylalanine + Oxygen <=> Dihydrobiopterin + L-Tyrosine + H2O (R01795, EC 1.14.16.1). Catalysed by phenylalanine-4-hydroxylase: PAH (123028867).
* L-Tyrosine + 3,4-Dihydroxy-L-phenylalanine <=> Dopaquinone. 3,4-Dihydroxy-L-phenylalanine + L-Tyrosine + Oxygen <=> Dopaquinone + 3,4-Dihydroxy-L-phenylalanine + H2O (R02078, EC 1.14.18.1). Catalysed by tyrosinase: TYR.
* 3-(4-Hydroxyphenyl)pyruvate <=> 2-Hydroxy-3-(4-hydroxyphenyl)propenoate (R03342, EC 5.3.2.1). Catalysed by phenylpyruvate tautomerase: MIF.
* 4-Hydroxyphenylacetaldehyde <=> 4-Hydroxyphenylacetate. 4-Hydroxyphenylacetaldehyde + NAD+ + H2O <=> 4-Hydroxyphenylacetate + NADH + H+ (R02695, EC 1.2.1.5). Catalysed by aldehyde dehydrogenase (NAD(P)+): ALDH3B1.
* 4-Hydroxyphenylacetaldehyde <=> 4-Hydroxyphenylacetate. 4-Hydroxyphenylacetaldehyde + NADP+ + H2O <=> 4-Hydroxyphenylacetate + NADPH + H+ (R02697, EC 1.2.1.5). Catalysed by aldehyde dehydrogenase (NAD(P)+): ALDH3B1.
* Mandelonitrile <=> Prunasin. Prunasin + H2O <=> Mandelonitrile + D-Glucose (R02558, EC 3.2.1.21). Catalysed by beta-glucosidase: LCTL (123017121).
* Prunasin <=> Amygdalin. Prunasin + D-Glucose <=> Amygdalin + H2O (R02985, EC 3.2.1.21). Catalysed by beta-glucosidase: LCTL.
* Quercetin <=> Isoquercitrin. Isoquercitrin + H2O <=> Quercetin + beta-D-Glucose (R13065, EC 3.2.1.21). Catalysed by beta-glucosidase: LCTL.
* 4-Coumaryl alcohol <=> p-Hydroxyphenyl lignin (R04007, EC 1.11.1.7). Catalysed by peroxiredoxin 6: PRDX6 (123027883).
* Coniferyl alcohol <=> Guaiacyl lignin (R02596, EC 1.11.1.7). Catalysed by peroxiredoxin 6: PRDX6.
* Sinapyl alcohol <=> Syringyl lignin (R03919, EC 1.11.1.7). Catalysed by peroxiredoxin 6: PRDX6.
* cis-Aconitate <=> Itaconate. cis-Aconitate <=> Itaconate + CO2 (R02243, EC 4.1.1.6). Catalysed by aconitate decarboxylase: ACOD1 (123027203).
* Citrate <=> beta-Citryl-L-glutamate. ATP + Citrate + L-Glutamate <=> ADP + Orthophosphate + beta-Citryl-L-glutamate (R10677, EC 6.3.1.17). Catalysed by beta-citrylglutamate/N-acetylaspartylglutamate synthase: RIMKLB (123017759).
* 3-Phospho-D-glyceroyl phosphate <=> 2,3-Bisphospho-D-glycerate (R01662, EC 5.4.2.4). Catalysed by bisphosphoglycerate/phosphoglycerate mutase: BPGM.
* 2,3-Bisphospho-D-glycerate <=> 3-Phospho-D-glycerate. 2,3-Bisphospho-D-glycerate + Protein histidine <=> 3-Phospho-D-glycerate + Protein N(tau)-phospho-L-histidine (R01516, EC 5.4.2.11). Catalysed by bisphosphoglycerate/phosphoglycerate mutase: BPGM.
* 2,3-Bisphospho-D-glycerate <=> 2-Phospho-D-glycerate. 2,3-Bisphospho-D-glycerate + H2O <=> 2-Phospho-D-glycerate + Orthophosphate (R09532, EC 3.1.3.80). Catalysed by multiple inositol-polyphosphate phosphatase / 2,3-bisphosphoglycerate 3-phosphatase: MINPP1 (123018463).
* D-Ribulose 5-phosphate <=> D-Ribulose. ATP + D-Ribulose <=> ADP + D-Ribulose 5-phosphate (R01526, EC 2.7.1.47). Catalysed by D-ribulokinase: FGGY (123023439).
* GTP <=> GMP. GTP + H2O <=> GMP + Diphosphate (R00426, EC 3.6.1.9). Catalysed by ectonucleotide pyrophosphatase/phosphodiesterase family member 1/3: 123020568, 123020578.
* GMP <=> GDP. GDP + H2O <=> GMP + Orthophosphate (R00328, EC 3.6.1.5, 3.6.1.6). Catalysed by apyrase: ENTPD3, ENTPD1, ENTPD8; ectonucleoside triphosphate diphosphohydrolase 5/6: ENTPD6 (123022825), ENTPD5 (123026859); soluble calcium-activated nucleotidase 1: CANT1 (123018093); ectonucleoside triphosphate diphosphohydrolase 4: ENTPD4 (123027108).
* GDP <=> GTP. GTP + H2O <=> GDP + Orthophosphate (R00335, EC 3.6.1.5). Catalysed by apyrase: ENTPD3, ENTPD1, ENTPD8.
* Guanosine 3'-diphosphate 5'-triphosphate <=> Guanosine 3',5'-bis(diphosphate). Guanosine 3'-diphosphate 5'-triphosphate + H2O <=> Guanosine 3',5'-bis(diphosphate) + Orthophosphate (R03409, EC 3.6.1.11). Catalysed by exopolyphosphatase: PRUNE1 (123032925).
* Guanosine 3',5'-bis(diphosphate) <=> GDP. Guanosine 3',5'-bis(diphosphate) + H2O <=> GDP + Diphosphate (R00336, EC 3.1.7.2). Catalysed by guanosine-3',5'-bis(diphosphate) 3'-pyrophosphohydrolase: HDDC3 (123030725).
* GDP <=> GTP. GTP + Pyruvate <=> GDP + Phosphoenolpyruvate (R00430, EC 2.7.1.40). Catalysed by pyruvate kinase: PKM; pyruvate kinase isozymes R/L: PKLR.
* GTP <=> 3',5'-Cyclic GMP. GTP <=> 3',5'-Cyclic GMP + Diphosphate (R00434, EC 4.6.1.1, 4.6.1.2). Catalysed by adenylate cyclase 1: ADCY1 (123035478); adenylate cyclase 2: ADCY2 (123029667); adenylate cyclase 4: ADCY4 (123021770); adenylate cyclase 5: ADCY5 (123027333); adenylate cyclase 6: ADCY6 (123019207); adenylate cyclase 7: ADCY7 (123022135); adenylate cyclase 8: ADCY8 (123033688); adenylate cyclase 9: ADCY9 (123025128); adenylate cyclase 10: ADCY10 (123027989); guanylate cyclase soluble subunit alpha: GUCY1A1 (123023812), GUCY1A2 (123029180); guanylate cyclase soluble subunit beta: GUCY1B1 (123023830), 123024697, 123030351; heat-stable enterotoxin receptor: GUCY2C (123036240); guanylate cyclase 2D/E: GUCY2D (123016599); guanylate cyclase 2F: 123033537; atrial natriuretic peptide receptor 1: NPR1 (123019727); atrial natriuretic peptide receptor 2: 123022423, NPR2 (123030191); guanylate cyclase 2G: 123024096.
* 3',5'-Cyclic GMP <=> GMP. 3',5'-Cyclic GMP + H2O <=> GMP (R01234, EC 3.1.4.17, 3.1.4.35). Catalysed by cGMP-inhibited 3',5'-cyclic phosphodiesterase B: PDE3B (123021127); dual 3',5'-cyclic-AMP and -GMP phosphodiesterase 11: PDE11A (123021851); calcium/calmodulin-dependent 3',5'-cyclic nucleotide phosphodiesterase: PDE1A (123021855), PDE1B (123029825), 123030854, PDE1C (123036021); rod cGMP-specific 3',5'-cyclic phosphodiesterase subunit beta: PDE6B (123030173); cone cGMP-specific 3',5'-cyclic phosphodiesterase subunit alpha': PDE6C (123018491); retinal rod rhodopsin-sensitive cGMP 3',5'-cyclic phosphodiesterase subunit delta: PDE6D (123036771); retinal rod rhodopsin-sensitive cGMP 3',5'-cyclic phosphodiesterase subunit gamma: PDE6G (123016497); retinal cone rhodopsin-sensitive cGMP 3',5'-cyclic phosphodiesterase subunit gamma: PDE6H (123036258); high affinity cGMP-specific 3',5'-cyclic phosphodiesterase 9: PDE9A (123029543); cGMP-specific 3',5'-cyclic phosphodiesterase: PDE5A (123022528); cGMP-dependent 3',5'-cyclic phosphodiesterase: PDE2A (123017328); cAMP and cAMP-inhibited cGMP 3',5'-cyclic phosphodiesterase 10: PDE10A (123018900); cGMP-inhibited 3',5'-cyclic phosphodiesterase A: PDE3A (123034653).
* Guanine <=> GMP. GMP + Diphosphate <=> Guanine + 5-Phospho-alpha-D-ribose 1-diphosphate (R01229, EC 2.4.2.8). Catalysed by hypoxanthine phosphoribosyltransferase: HPRT1 (123034989).
* Xanthine <=> Xanthosine 5'-phosphate. Xanthosine 5'-phosphate + Diphosphate <=> Xanthine + 5-Phospho-alpha-D-ribose 1-diphosphate (R02142, EC 2.4.2.8). Catalysed by hypoxanthine phosphoribosyltransferase: HPRT1.
* Xanthosine 5'-phosphate <=> Xanthosine. Xanthosine 5'-phosphate + H2O <=> Xanthosine + Orthophosphate (R02719, EC 3.1.3.5). Catalysed by 5'-nucleotidase: 123016809, NT5C1A, 123021402, NT5M, NT5C2, 123030882, NT5C; 5'-nucleotidase: NT5E.
* Xanthosine <=> Xanthine. Xanthosine + Orthophosphate <=> Xanthine + alpha-D-Ribose 1-phosphate (R02297, EC 2.4.2.1). Catalysed by purine-nucleoside phosphorylase: PNP, 123036198.
* 1,7-Dimethylxanthine <=> 5-Acetylamino-6-formylamino-3-methyluracil (R07940, EC 2.3.1.5). Catalysed by arylamine N-acetyltransferase: 123022336, 123022377.
* 1,7-Dimethylxanthine <=> 1,7-Dimethyluric acid. 1,7-Dimethylxanthine + Oxygen + H2O <=> 1,7-Dimethyluric acid + Hydrogen peroxide (R07977, EC 1.17.3.2). Catalysed by xanthine dehydrogenase/oxidase: XDH.
* dGTP <=> dGMP. dGTP + H2O <=> dGMP + Diphosphate (R01855, EC 3.6.1.-). Catalysed by XTP/dITP diphosphohydrolase: ITPA (123027943).
* Deoxyguanosine <=> dGMP. ATP + Deoxyguanosine <=> ADP + dGMP (R01967, EC 2.7.1.113). Catalysed by deoxycitidine/deoxyadenosine/deoxyguanosine kinase: DCK (123022656), 123035949; deoxyguanosine kinase: DGUOK (123016826).
* Deoxyguanosine <=> dGMP. dGMP + H2O <=> Deoxyguanosine + Orthophosphate (R01968, EC 3.1.3.5, 3.1.3.89). Catalysed by 5'-nucleotidase: 123016809, NT5C1A, 123021402, NT5M, NT5C2, 123030882, NT5C; 5'-deoxynucleotidase: HDDC2 (123020986); 5'-nucleotidase: NT5E.
* Deoxyguanosine <=> Guanine. Deoxyguanosine + Orthophosphate <=> Guanine + 2-Deoxy-D-ribose 1-phosphate (R01969, EC 2.4.2.1). Catalysed by purine-nucleoside phosphorylase: PNP, 123036198.
* Dihydrofolate <=> Folate. Dihydrofolate + NAD+ <=> Folate + NADH + H+ (R02235, EC 1.5.1.3). Catalysed by dihydrofolate reductase: DHFR.
* Folate <=> Tetrahydrofolate. Tetrahydrofolate + 2 NAD+ <=> Folate + 2 NADH + 2 H+ (R00937, EC 1.5.1.3). Catalysed by dihydrofolate reductase: DHFR.
* Tetrahydrofolate <=> 10-Formyltetrahydrofolate. 10-Formyltetrahydrofolate + NADP+ + H2O <=> Tetrahydrofolate + CO2 + NADPH + H+ (R00941, EC 1.5.1.6). Catalysed by formyltetrahydrofolate dehydrogenase: ALDH1L2 (123028917).
* 5,10-Methylenetetrahydrofolate <=> 5-Methyltetrahydrofolate. 5-Methyltetrahydrofolate + NADP+ <=> 5,10-Methylenetetrahydrofolate + NADPH + H+ (R01224, EC 1.5.1.53). Catalysed by methylenetetrahydrofolate reductase (NADPH): MTHFR (123031059).
* Tetrahydrofolate <=> Folinic acid. Folinic acid + L-Glutamate <=> Tetrahydrofolate + N-Formyl-L-glutamate (R03189, EC 2.1.2.5). Catalysed by glutamate formiminotransferase / formiminotetrahydrofolate cyclodeaminase: FTCD.
* Folinic acid <=> 5,10-Methenyltetrahydrofolate. ATP + Folinic acid + H+ <=> ADP + Orthophosphate + 5,10-Methenyltetrahydrofolate (R02301, EC 6.3.3.2). Catalysed by 5-formyltetrahydrofolate cyclo-ligase: MTHFS (123027740).
* 5,10-Methenyltetrahydrofolate <=> 5-Formiminotetrahydrofolate. 5-Formiminotetrahydrofolate + H+ <=> 5,10-Methenyltetrahydrofolate + Ammonia (R02302, EC 4.3.1.4). Catalysed by glutamate formiminotransferase / formiminotetrahydrofolate cyclodeaminase: FTCD.
* Tetrahydrofolate <=> 10-Formyltetrahydrofolate. L-Methionyl-tRNA + 10-Formyltetrahydrofolate <=> Tetrahydrofolate + N-Formylmethionyl-tRNA (R03940, EC 2.1.2.9). Catalysed by methionyl-tRNA formyltransferase: MTFMT (123030787).
* Tetrahydrofolate <=> 5,10-Methenyltetrahydrofolate. 5'-Phosphoribosylglycinamide + 5,10-Methenyltetrahydrofolate + H2O <=> 5'-Phosphoribosyl-N-formylglycinamide + Tetrahydrofolate (R04326, EC 2.1.2.2). Catalysed by phosphoribosylamine--glycine ligase / phosphoribosylglycinamide formyltransferase / phosphoribosylformylglycinamidine cyclo-ligase: GART, 123029413.
* Folate <=> Tetrahydrofolate. Tetrahydrofolate + 2 NADP+ <=> Folate + 2 NADPH + 2 H+ (R00940, EC 1.5.1.3). Catalysed by dihydrofolate reductase: DHFR.
* Dihydrofolate <=> Folate. Dihydrofolate + NADP+ <=> Folate + NADPH + H+ (R02236, EC 1.5.1.3). Catalysed by dihydrofolate reductase: DHFR.
* L-Methionine <=> 4-Methylthio-2-oxobutanoic acid. L-Methionine + H2O + Oxygen <=> 4-Methylthio-2-oxobutanoic acid + Ammonia + Hydrogen peroxide (R00648, EC 1.4.3.2). Catalysed by L-amino-acid oxidase: 123034405, 123034410, 123034411, 123034607.
* Methanethiol <=> Hydrogen sulfide. Methanethiol + Oxygen + H2O <=> Hydrogen sulfide + Formaldehyde + Hydrogen peroxide (R01851, EC 1.8.3.4). Catalysed by methanethiol oxidase: SELENBP1 (123032857).
* Thiosulfate <=> Sulfite. Thiosulfate + Cyanide ion <=> Sulfite + Thiocyanate (R01931, EC 2.8.1.1). Catalysed by thiosulfate/3-mercaptopyruvate sulfurtransferase: TST, MPST.
* ADP <=> AMP. ADP + H2O <=> AMP + Orthophosphate (R00122, EC 3.6.1.5). Catalysed by apyrase: ENTPD3, ENTPD1, ENTPD8.
* AMP <=> Adenosine. ATP + Adenosine <=> ADP + AMP (R00185, EC 2.7.1.20). Catalysed by adenosine kinase: ADK (123018311).
* Adenosine <=> Adenine. Adenosine + Orthophosphate <=> Adenine + alpha-D-Ribose 1-phosphate (R01561, EC 2.4.2.1). Catalysed by purine-nucleoside phosphorylase: PNP, 123036198; purine-nucleoside/S-methyl-5'-thioadenosine phosphorylase / adenosine deaminase: LACC1.
* AMP <=> Adenine. AMP + Diphosphate <=> Adenine + 5-Phospho-alpha-D-ribose 1-diphosphate (R00190, EC 2.4.2.7). Catalysed by adenine phosphoribosyltransferase: APRT (123022278).

This pathway is Metabolic pathways - Varanus komodoensis (Komodo dragon).
KEGG pathway vko01100
